Lipopolysaccharide Biosynthesis / Recycling in Spiroplasma cantharicola
Subsystem of KBase model GCF_001281045.1, a genome-scale metabolic model of Spiroplasma cantharicola. It holds 10 reactions.
The model file names no subsystems; reactions are grouped by the subsystem or pathway that their identifiers have in BiGG, VMH, KEGG or MetaCyc, so a group may be only a fragment of its pathway.

1. LPS heptose kinase I (LPS core synthesis) (rxn08708_c0)
   ATP + heptosyl-heptosyl-kdo2-lipidA => ADP + 4 H+ + phospho-heptosyl-heptosyl-kdo2-lipidA  (cytosol)

2. heptosyltransferase III (LPS core synthesis) (rxn08712_c0)
   ADP-L-glycero-D-manno-heptose + phospho-heptosyl-heptosyl-kdo2-lipidA => ADP + heptosyl-phospho-heptosyl-heptosyl-kdo2-lipidA  (cytosol)

3. LPS heptose kinase II (LPS core synthesis) (rxn08709_c0)
   ATP + heptosyl-phospho-heptosyl-heptosyl-kdo2-lipidA => ADP + H+ + phospho-heptosyl-phospho-heptosyl-heptosyl-kdo2-lipidA  (cytosol)

4. 3-deoxy-D-manno-octulosonic acid transferase III (LPS core biosynthesis) (rxn08954_c0)
   CMP-KDO + phospho-heptosyl-phospho-heptosyl-heptosyl-kdo2-lipidA => CMP + H+ + kdo-phospho-heptosyl-phospho-heptosyl-heptosyl-kdo2-lipidA  (cytosol)

5. rhamnosyltransferase I (LPS core biosynthesis) (rxn09225_c0)
   4 H+ + dTDP-rhamnose + kdo-phospho-heptosyl-phospho-heptosyl-heptosyl-kdo2-lipidA => dTDP + inner core oligosaccharide lipid A  (cytosol)

6. glucosyltransferase I (LPS core synthesis) (rxn08618_c0)
   UDP-glucose + inner core oligosaccharide lipid A => UDP + 4 H+ + glucosyl-inner core oligosaccharide lipid A  (cytosol)

7. galactosyltransferase I (LPS core synthesis) (rxn08583_c0)
   UDP-glucose + glucosyl-inner core oligosaccharide lipid A => UDP + galactosyl-glucosyl-inner core oligosaccharide lipid A  (cytosol)

8. glucosyltransferase II (LPS core synthesis) (rxn08619_c0)
   UDP-glucose + galactosyl-glucosyl-inner core oligosaccharide lipid A => UDP + glucosyl-galactosyl-glucosyl-inner core oligosaccharide lipid A  (cytosol)

9. glucosyltransferase III (LPS core synthesis) (rxn08620_c0)
   UDP-glucose + glucosyl-galactosyl-glucosyl-inner core oligosaccharide lipid A => UDP + glucosyl-glucosyl-galactosyl-glucosyl-inner core oligosaccharide lipid A  (cytosol)

10. heptosyltransferase IV (LPS core synthesis) (rxn08713_c0)
   ADP-L-glycero-D-manno-heptose + glucosyl-glucosyl-galactosyl-glucosyl-inner core oligosaccharide lipid A => ADP + core oligosaccharide lipid A  (cytosol)